Starch and sucrose metabolism in Sulfurospirillum barnesii (strain ATCC 700032 / DSM 10660 / SES-3)
Subsystem of Path2Models BMID000000142378, a genome-scale metabolic model of Sulfurospirillum barnesii (strain ATCC 700032 / DSM 10660 / SES-3). It holds 5 reactions and 5 genes.
The model assigns no subsystems; reactions are grouped by the KEGG pathway of their KEGG reaction, so a group may be only a fragment of its pathway. Arrows are two-way because the pipeline did not curate directions.

- beta-D-fructofuranose 6-phosphate(2-) ⇌ alpha-D-glucose 6-phosphate(2-) in the intracellular. alpha-D-Glucose 6-phosphate ketol-isomerase (EC 5.3.1.9), encoded by Sulba_1142.
- alpha-D-glucose 6-phosphate(2-) ⇌ alpha-D-glucose 1-phosphate(2-) in the intracellular. alpha-D-Glucose 1-phosphate 1,6-phosphomutase (EC 5.4.2.10, 5.4.2.2, 5.4.2.5, 5.4.2.6, 5.4.2.8), encoded by Sulba_1885.
- H(+) + diphosphate(3-) + UDP-D-glucose(2-) ⇌ H(+) + UTP (3-) + alpha-D-glucose 1-phosphate(2-) in the intracellular. UTP:alpha-D-glucose-1-phosphate uridylyltransferase (EC 2.7.7.9), encoded by Sulba_0062.
- H2O + UDP-D-glucose(2-) + 2 NAD(+) ⇌ 3 H(+) + 2 NADH(2-) + UDP-alpha-D-glucuronate(3-) in the intracellular. UDP-glucose:NAD+ 6-oxidoreductase (EC 1.1.1.22), encoded by Sulba_1880.
- UDP-alpha-D-galacturonate ⇌ UDP-alpha-D-glucuronate(3-) in the intracellular. UDP-glucuronate 4-epimerase (EC 5.1.3.6), encoded by Sulba_1879.